Glycerophospholipid metabolism in Methanosphaera stadtmanae (metagenomic species pangenome msp_1311)
Subsystem of Gut microbiome atlas model msp_1311, a genome-scale metabolic model of Methanosphaera stadtmanae (metagenomic species pangenome msp_1311). It holds 4 reactions.
The model file names no subsystems; reactions are grouped by the subsystem or pathway that their identifiers have in BiGG, VMH, KEGG or MetaCyc, so a group may be only a fragment of its pathway.

1. sn-Glycerol-3-phosphate:NADP+ 2-oxidoreductase (rxn00612), EC 1.1.1.261, 1.1.1.94
   NADPH + H+ + Glycerone-phosphate => NADP + Glycerol-3-phosphate  (cytosol)

2. sn-Glycerol-3-phosphate:(acceptor) 2-oxidoreductase (rxn00616), EC 1.1.99.5
   FAD + Glycerol-3-phosphate <=> Glycerone-phosphate + FADH2  (cytosol)

3. Geranylgeranyl diphosphate:sn-glyceryl phosphate (rxn11998), EC 2.5.1.41
   Glycerol-3-phosphate + Geranylgeranyl diphosphate <=> PPi + sn-3-O-(Geranylgeranyl)glycerol 1-phosphate  (cytosol)

4. Geranylgeranyl diphosphate:sn-3-O-(geranylgeranyl)glycerol (rxn03114), EC 2.5.1.42
   Geranylgeranyl diphosphate + sn-3-O-(Geranylgeranyl)glycerol 1-phosphate <=> PPi + 2,3-Bis-O-(geranylgeranyl)glycerol 1-phosphate  (cytosol)